One subsystem of AGORA2 Lactobacillus paracasei UCD174, a genome-scale metabolic model of Lactobacillus paracasei UCD174, version 2.01: 3 reactions and 6 genes.
Reactions are grouped by the subsystem they have in other AGORA2 strains.

- 7alpha,12alpha-Dihydroxy-3-oxochol-4-enoate <-> H2O + 12alpha-Hydroxy-3-oxochola-4,6-dienoate in the cytoplasm. 7alpha,12alpha-dihydroxy-3-oxochol-4-enoate hydro-lyase, encoded by WP_003594412.1 or WP_003593908.1.
- Glycodeoxycholic Acid + H2O -> deoxycholic acid + Glycine + H+ in the extracellular. Glycodeoxycholate hydrolysis by bile salt hydrolase (EC 3.5.1.24), encoded by WP_003594599.1 or WP_003592997.1 or WP_003595181.1 or LCAUCD174_RS12110.
- H2O + Taurodeoxycholic acid -> deoxycholic acid + Taurine in the extracellular. Taurodeoxycholate hydrolysis by bile salt hydrolase (EC 3.5.1.24), encoded by WP_003595181.1 or WP_003592997.1 or LCAUCD174_RS12110 or WP_003594599.1.

Genes: WP_003594412.1, WP_003593908.1, WP_003594599.1, WP_003592997.1, WP_003595181.1, LCAUCD174_RS12110

Subsystem: Bile acid metabolism